Alternate Carbon Metabolism in an organism or community that the file does not name
Subsystem of jmc_SalMet (jeremymchacon/comets_protocols), a genome-scale metabolic model of an organism or community that the file does not name. It holds 99 reactions.
The model file names no subsystems; reactions are grouped by the subsystem or pathway that their identifiers have in BiGG, VMH, KEGG or MetaCyc, so a group may be only a fragment of its pathway.

1. S-Propane-1,2-diol facilitated transport
   (S)-Propane-1,2-diol [extracellular space] ⇌ (S)-Propane-1,2-diol [cytosol]

2. Propanediol dehydratase, EC 4.2.1.28
   (S)-Propane-1,2-diol → Propanal + H2O  (cytosol)

3. 2,3 dioxo-L-gulonate reductase, EC 1.1.1.130
   2,3-Dioxo-L-gulonate + H+ + NADH → 3-Dehydro-L-gulonate + NAD+  (cytosol)

4. 2,4-dihydroxyhept-2-ene-1,7-dioic acid aldolase, EC 4.1.2, 4.1.2.52
   2,4-Dihydroxyhept-2-enedioate → Succinic semialdehyde + Pyruvate  (cytosol)

5. 2-dehydro-3-deoxy-6-phosphogalactonate aldolase, EC 4.1.2.21, 4.1.2.55
   2-Dehydro-3-deoxy-D-galactonate 6-phosphate ⇌ Glyceraldehyde 3-phosphate + Pyruvate  (cytosol)

6. Tagatose-bisphosphate aldolase, EC 4.1.2.40
   tagdp-D ⇌ Dihydroxyacetone phosphate + Glyceraldehyde 3-phosphate  (cytosol)

7. L-fuculose 1-phosphate aldolase, EC 4.1.2.17
   L-Fuculose 1-phosphate ⇌ Dihydroxyacetone phosphate + lald-L  (cytosol)

8. Glycerol-3-phosphate dehydrogenase (NADP), EC 1.1.1.94
   Glycerol 3-phosphate + NADP+ ⇌ Dihydroxyacetone phosphate + H+ + NADPH  (cytosol)

9. Rhamnulose-1-phosphate aldolase, EC 4.1.2.19
   L-Rhamnulose 1-phosphate ⇌ Dihydroxyacetone phosphate + lald-L  (cytosol)

10. 2,5-diketo-D-gluconate reductase
   2,5-diketo-D-gluconate + H+ + NADPH → 2-Dehydro-L-gulonate + NADP+  (cytosol)

11. 2-dehydro-L-gulonate reductase (NADH)
   2-Dehydro-L-gulonate + H+ + NADH → idon-L + NAD+  (cytosol)

12. L-idonate 5-dehydrogenase, EC 1.1.1.264, 1.1.1.366
   5-Dehydro-D-gluconate + H+ + NADH ⇌ idon-L + NAD+  (cytosol)

13. 2-dehydro-L-gulonate reductase (NADPH)
   2-Dehydro-L-gulonate + H+ + NADPH → idon-L + NADP+  (cytosol)

14. 2,5-diketo-D-gluconate reductase (NADH)
   2,5-diketo-D-gluconate + H+ + NADH → 5-Dehydro-D-gluconate + NAD+  (cytosol)

15. 5-dehydro-D-gluconate reductase, EC 1.1.1, 1.1.1.69
   5-Dehydro-D-gluconate + H+ + NADPH ⇌ glcn-D + NADP+  (cytosol)

16. Gluconokinase, EC 2.7.1.12
   ATP C10H12N5O13P3 + glcn-D → 6-Phospho-D-gluconate + ADP C10H12N5O10P2 + H+  (cytosol)

17. L-indonate 5-dehydrogenase (NADP), EC 1.1.1.264
   5-Dehydro-D-gluconate + H+ + NADPH → idon-L + NADP+  (cytosol)

18. 2,5-diketo-D-gluconate reductase (NADPH), EC 1.1.1, 1.1.1.215
   2,5-diketo-D-gluconate + H+ + NADPH → 5-Dehydro-D-gluconate + NADP+  (cytosol)

19. D-mannonate hydrolyase, EC 4.2.1.8
   D-Mannonate → 2-Dehydro-3-deoxy-D-gluconate + H2O  (cytosol)

20. 2-dehydro-3-deoxygluconokinase, EC 2.7.1.178, 2.7.1.45
   2-Dehydro-3-deoxy-D-gluconate + ATP C10H12N5O13P3 → 2-Dehydro-3-deoxy-D-gluconate 6-phosphate + ADP C10H12N5O10P2 + H+  (cytosol)

21. Galactonate dehydratase, EC 4.2.1.140, 4.2.1.6
   galctn-D → 2-Dehydro-3-deoxy-D-galactonate + H2O  (cytosol)

22. 2-dehydro-3-deoxygalactonokinase, EC 2.7.1.178, 2.7.1.58
   2-Dehydro-3-deoxy-D-galactonate + ATP C10H12N5O13P3 → 2-Dehydro-3-deoxy-D-galactonate 6-phosphate + ADP C10H12N5O10P2 + H+  (cytosol)

23. 2-dehydro-D-gluconate reductase (NADH)
   2-Dehydro-D-gluconate + H+ + NADH → glcn-D + NAD+  (cytosol)

24. 2-dehydro-D-gluconate reductase (NADPH), EC 1.1.1.215
   2-Dehydro-D-gluconate + H+ + NADPH → glcn-D + NADP+  (cytosol)

25. Phosphopentomutase 2 (deoxyribose), EC 5.4.2.7
   2-Deoxy-D-ribose 1-phosphate ⇌ 2-Deoxy-D-ribose 5-phosphate  (cytosol)

26. Deoxyribose-phosphate aldolase, EC 4.1.2.4
   2-Deoxy-D-ribose 5-phosphate → Acetaldehyde + Glyceraldehyde 3-phosphate  (cytosol)

27. Aldehyde dehydrogenase (acetaldehyde, NADP), EC 1.2.1.-, 1.2.1.4, 1.2.1.5
   Acetaldehyde + H2O + NADP+ → Acetate + 2 H+ + NADPH  (cytosol)

28. Deoxyribokinase, EC 2.7.1.15
   Deoxyribose C5H10O4 + ATP C10H12N5O13P3 → 2-Deoxy-D-ribose 5-phosphate + ADP C10H12N5O10P2 + H+  (cytosol)

29. Hydroxypyruvate isomerase, EC 5.3.1.22
   Hydroxypyruvate ⇌ 2-Hydroxy-3-oxopropanoate  (cytosol)

30. Ketoinositol reductase
   Myo-Inositol + NADP+ ⇌ 2-Inosose + H+ + NADPH  (cytosol)

31. 2-Inosose dehydratase, EC 4.2.1.44
   2-Inosose → D-2,3-Diketo 4-deoxy-epi-inositol + H2O  (cytosol)

32. 2-Oxobutanoate formate lyase, EC 2.3.1, 2.3.1.54
   2-Oxobutanoate + CoA → Formate + Propanoyl-CoA  (cytosol)

33. 2-methylcitrate synthase, EC 2.3.3.5
   Oxaloacetate + Propanoyl-CoA + H2O → 2-Methylcitrate + CoA + H+  (cytosol)

34. 2-methylcitrate dehydratase, EC 4.2.1.79
   2-Methylcitrate → Cis-2-Methylaconitate + H2O  (cytosol)

35. Propanoyl-CoA: succinate CoA-transferase, EC 2.8.3.1
   Propanoyl-CoA + Succinate → Propionate (n-C3:0) + Succinyl-CoA  (cytosol)

36. Acetate-CoA ligase (ADP-forming), EC 6.2.1.13
   Propionate (n-C3:0) + ATP C10H12N5O13P3 + CoA → ADP C10H12N5O10P2 + Phosphate + Propanoyl-CoA  (cytosol)

37. Phosphoglycolate phosphatase, EC 3.1.3.18
   2-Phosphoglycolate + H2O → Glycolate C2H3O3 + Phosphate  (cytosol)

38. L-ascorbate 6-phosphate lactonase, EC 3.1.1, 3.1.1.-
   L-ascorbate-6-phosphate + H2O → 3-keto-L-gulonate-6-phosphate + H+  (cytosol)

39. 3-keto-L-gulonate 6-phosphate decarboxylase, EC 4.1.1.85
   3-keto-L-gulonate-6-phosphate + H+ → xu5p-L + CO2  (cytosol)

40. L-xylulose 5-phosphate 3-epimerase, EC 5.-.-.-, 5.1.3.22
   xu5p-L → ru5p-L  (cytosol)

41. L-ribulose-phosphate 4-epimerase, EC 5.1.3.4
   ru5p-L ⇌ xu5p-D  (cytosol)

42. Galactarate dehydratase, EC 4.2.1.42
   galctr-D → 5 Dehydro 4 deoxy D glucarate C6H6O7 + H2O  (cytosol)

43. 5-dehydro-4-deoxyglucarate aldolase, EC 4.1.2.20
   5 Dehydro 4 deoxy D glucarate C6H6O7 → 2-Hydroxy-3-oxopropanoate + Pyruvate  (cytosol)

44. Glucarate dehydratase, EC 4.2.1.40
   D-Glucarate → 5 Dehydro 4 deoxy D glucarate C6H6O7 + H2O  (cytosol)

45. Chitobiose-6-phosphate hydrolase
   Chitobiose-6-phosphate + H2O → N-Acetyl-D-glucosamine + N-Acetyl-D-glucosamine 6-phosphate  (cytosol)

46. N-acetylglucosamine-6-phosphate deacetylase, EC 3.5.1.25
   N-Acetyl-D-glucosamine 6-phosphate + H2O → D-Glucosamine 6-phosphate + Acetate  (cytosol)

47. Glucosamine-6-phosphate deaminase, EC 3.5.99.6
   D-Glucosamine 6-phosphate + H2O → D-Fructose 6-phosphate + Ammonium  (cytosol)

48. Mannitol-1-phosphate 5-dehydrogenase, EC 1.1.1.17
   D-Mannitol 1-phosphate + NAD+ ⇌ D-Fructose 6-phosphate + H+ + NADH  (cytosol)

49. Mannose-6-phosphate isomerase, EC 5.3.1.8
   D-Mannose 6-phosphate ⇌ D-Fructose 6-phosphate  (cytosol)

50. Sorbitol-6-phosphate dehydrogenase, EC 1.1.1.140
   D-Sorbitol 6-phosphate + NAD+ ⇌ D-Fructose 6-phosphate + H+ + NADH  (cytosol)

51. N-acetylmannosamine 6-phosphate epimerase, EC 5.1.3.9
   N-Acetyl-D-mannosamine 6-phosphate ⇌ N-Acetyl-D-glucosamine 6-phosphate  (cytosol)

52. N-Acetylneuraminate lyase, EC 4.1.3.3
   N-Acetylneuraminate → N-Acetyl-D-mannosamine + Pyruvate  (cytosol)

53. N-acetyl-D-mannosamine kinase, EC 2.7.1.60
   N-Acetyl-D-mannosamine + ATP C10H12N5O13P3 → N-Acetyl-D-mannosamine 6-phosphate + ADP C10H12N5O10P2 + H+  (cytosol)

54. Tricarballylate oxidase
   Tricarballylate + Ubiquinone-8 → acon-C + Ubiquinol-8  (cytosol)

55. 2-Deoxy-5-Keto-D-gluconate kinase, EC 2.7.1.92
   2-Deoxy-5-keto-D-gluconic acid + ATP C10H12N5O13P3 → 2-Deoxy-5-keto-D-gluconic acid 6-phosphate + ADP C10H12N5O10P2 + H+  (cytosol)

56. 2-Deoxy-5-keto-D-gluconate 6-phosphate aldolase, EC 4.1.2.29
   2-Deoxy-5-keto-D-gluconic acid 6-phosphate → Dihydroxyacetone phosphate + Malonate semialdehyde  (cytosol)

57. Glycerol kinase, EC 2.7.1.30
   Glycerol + ATP C10H12N5O13P3 → ADP C10H12N5O10P2 + Glycerol 3-phosphate + H+  (cytosol)

58. Ribokinase, EC 2.7.1.15
   ATP C10H12N5O13P3 + rib-D → ADP C10H12N5O10P2 + H+ + Alpha-D-Ribose 5-phosphate  (cytosol)

59. Phosphopentomutase, EC 5.4.2, 5.4.2.2, 5.4.2.7
   Alpha-D-Ribose 1-phosphate ⇌ Alpha-D-Ribose 5-phosphate  (cytosol)

60. Allantoate amidohydrolase, EC 3.5.3.9
   Allantoate + 2 H2O + 2 H+ → (-)-Ureidoglycolate + CO2 + 2 Ammonium  (cytosol)

61. Arabinose-5-phosphate isomerase, EC 5.3.1.13
   ru5p-D ⇌ D-Arabinose 5-phosphate  (cytosol)

62. L-arabinose isomerase, EC 5.3.1.4, 5.3.1.5
   arab-L ⇌ rbl-L  (cytosol)

63. Arginine deiminase, EC 3.5.3.6
   arg-L + H2O ⇌ citr-L + Ammonium  (cytosol)

64. Glycerol dehydrogenase, EC 1.1.1.6
   Glycerol + NAD+ → Dihydroxyacetone + H+ + NADH  (cytosol)

65. L-fucose isomerase, EC 5.3.1.3
   fuc-L ⇌ fcl-L  (cytosol)

66. L-fuculokinase, EC 2.7.1.51
   fcl-L + ATP C10H12N5O13P3 → L-Fuculose 1-phosphate + ADP C10H12N5O10P2 + H+  (cytosol)

67. Glucuronate isomerase (D-glucuronate), EC 5.3.1.12
   D-Glucuronate ⇌ D-Fructuronate  (cytosol)

68. Mannonate oxidoreductase, EC 1.1.1.57
   D-Mannonate + NAD+ ⇌ D-Fructuronate + H+ + NADH  (cytosol)

69. A-galactosidase (melibiose), EC 3.2.1.22
   Melibiose C12H22O11 + H2O → D-Galactose + glc-D  (cytosol)

70. Galactokinase, EC 2.7.1.6
   D-Galactose + ATP C10H12N5O13P3 ⇌ Alpha-D-Galactose 1-phosphate + ADP C10H12N5O10P2 + H+  (cytosol)

71. UDPglucose--hexose-1-phosphate uridylyltransferase, EC 2.7.7.12
   Alpha-D-Galactose 1-phosphate + UDPglucose ⇌ D-Glucose 1-phosphate + UDPgalactose  (cytosol)

72. Maltodextrin phosphorylase (maltopentaose), EC 2.4.1.1
   Maltopentaose + Phosphate ⇌ D-Glucose 1-phosphate + Maltotetraose  (cytosol)

73. Maltodextrin phosphorylase (maltohexaose), EC 2.4.1.1
   Maltohexaose + Phosphate ⇌ D-Glucose 1-phosphate + Maltopentaose  (cytosol)

74. Maltodextrin phosphorylase (maltoheptaose), EC 2.4.1.1
   Maltoheptaose + Phosphate ⇌ D-Glucose 1-phosphate + Maltohexaose  (cytosol)

75. Phosphoglucomutase, EC 5.4.2.2, 5.4.2.5, 5.4.2.8
   D-Glucose 1-phosphate ⇌ D-Glucose 6-phosphate  (cytosol)

76. Alpha,alpha-trehalose-phosphate synthase (UDP-forming), EC 2.4.1.15
   D-Glucose 6-phosphate + UDPglucose → H+ + Alpha,alpha'-Trehalose 6-phosphate + UDP C9H11N2O12P2  (cytosol)

77. Trehalose-6-phosphate hydrolase, EC 3.2.1.122, 3.2.1.93
   Alpha,alpha'-Trehalose 6-phosphate + H2O → D-Glucose 6-phosphate + glc-D  (cytosol)

78. Trehalose-phosphatase, EC 3.1.3.12
   H2O + Alpha,alpha'-Trehalose 6-phosphate → Phosphate + Trehalose  (cytosol)

79. Alpha,alpha-trehalase, EC 3.2.1.28
   Trehalose + H2O → 2 glc-D  (cytosol)

80. Amylomaltase (maltohexaose), EC 2.4.1.25
   Maltose C12H22O11 + Maltohexaose → glc-D + Maltoheptaose  (cytosol)

81. Maltodextrin glucosidase (maltoheptaose), EC 3.2.1.20
   H2O + Maltoheptaose → glc-D + Maltohexaose  (cytosol)

82. Maltodextrin glucosidase (maltohexaose), EC 3.2.1.20
   H2O + Maltohexaose → glc-D + Maltopentaose  (cytosol)

83. Amylomaltase (maltopentaose), EC 2.4.1.25
   Maltose C12H22O11 + Maltopentaose → glc-D + Maltohexaose  (cytosol)

84. Maltodextrin glucosidase (maltopentaose), EC 3.2.1.20, 3.2.1.74
   H2O + Maltopentaose → glc-D + Maltotetraose  (cytosol)

85. Amylomaltase (maltotetraose), EC 2.4.1.25
   Maltose C12H22O11 + Maltotetraose → glc-D + Maltopentaose  (cytosol)

86. Maltodextrin glucosidase (maltotetraose)
   H2O + Maltotetraose → glc-D + Maltotriose C18H32O16  (cytosol)

87. Amylomaltase (maltotriose), EC 2.4.1.25
   Maltose C12H22O11 + Maltotriose C18H32O16 → glc-D + Maltotetraose  (cytosol)

88. Maltodextrin glucosidase (maltotriose), EC 3.2.1.20
   H2O + Maltotriose C18H32O16 → glc-D + Maltose C12H22O11  (cytosol)

89. UDPglucose 4-epimerase, EC 5.1.3.2
   UDPglucose ⇌ UDPgalactose  (cytosol)

90. Galactitol-1-phosphate dehydrogenase, EC 1.1.1.251, 1.1.1.
   Galactitol 1-phosphate + NAD+ ⇌ H+ + NADH + tag6p-D  (cytosol)

91. Phosphofructokinase, EC 2.7.1.11, 2.7.1.144, 2.7.1.56
   tag6p-D + ATP C10H12N5O13P3 → tagdp-D + ADP C10H12N5O10P2 + H+  (cytosol)

92. Hydroxypyruvate reductase (NADPH), EC 1.1.1, 1.1.1.79, 1.1.1.81
   H+ + Hydroxypyruvate + NADPH → (R)-Glycerate + NADP+  (cytosol)

93. D(-)-tartrate dehydratase, EC 4.2.1.81
   tartr-D → H2O + Oxaloacetate  (cytosol)

94. L(+)-tartrate dehydratase, EC 4.2.1.32
   tartr-L → H2O + Oxaloacetate  (cytosol)

95. Phosphomannomutase, EC 5.4.2.8
   D-Mannose 1-phosphate ⇌ D-Mannose 6-phosphate  (cytosol)

96. L-rhamnose isomerase, EC 5.3.1.14
   L-Rhamnose ⇌ L-Rhamnulose  (cytosol)

97. Rhamnulokinase, EC 2.7.1.5
   L-Rhamnulose + ATP C10H12N5O13P3 → L-Rhamnulose 1-phosphate + ADP C10H12N5O10P2 + H+  (cytosol)

98. Xylose isomerase, EC 5.3.1.5
   xyl-D ⇌ xylu-D  (cytosol)

99. Xylulokinase, EC 2.7.1.17
   xylu-D + ATP C10H12N5O13P3 → xu5p-D + ADP C10H12N5O10P2 + H+  (cytosol)